Pathway: Biosynthesis of siderophore group nonribosomal peptides - Vibrio vulnificus CMCP6
KEGG pathway vvu01053
Organism: Vibrio vulnificus CMCP6 (Prokaryotes > Bacteria > other Gammaproteobacteria > Vibrio)
Projected from a reference pathway through KEGG orthologs, so not all of it need apply to this organism.
Class: Metabolism > Metabolism of terpenoids and polyketides

[Reactions]
Chorismate <=> Isochorismate (R01717, EC 5.4.4.2). Catalysed by isochorismate synthase: VV2_0835; menaquinone-specific isochorismate synthase: VV1_3173.
Isochorismate => (2S,3S)-2,3-Dihydro-2,3-dihydroxybenzoate. Isochorismate + H2O <=> (2S,3S)-2,3-Dihydro-2,3-dihydroxybenzoate + Pyruvate (R03037, EC 3.3.2.1). Catalysed by bifunctional isochorismate lyase / aryl carrier protein: VV2_0838.
(2S,3S)-2,3-Dihydro-2,3-dihydroxybenzoate => 2,3-Dihydroxybenzoate. (2S,3S)-2,3-Dihydro-2,3-dihydroxybenzoate + NAD+ <=> 2,3-Dihydroxybenzoate + NADH + H+ (R01505, EC 1.3.1.28). Catalysed by 2,3-dihydro-2,3-dihydroxybenzoate dehydrogenase: VV2_0834.
2,3-Dihydroxybenzoate => Enterochelin. 6 ATP + 3 2,3-Dihydroxybenzoate + 3 L-Serine <=> Enterochelin + 6 AMP + 6 Diphosphate (R07644, EC 6.3.2.14). Catalysed by bifunctional isochorismate lyase / aryl carrier protein: VV2_0838; enterobactin synthetase component D / holo-[acyl-carrier protein] synthase: VV2_0829; 2,3-dihydroxybenzoate---[aryl-carrier protein] ligase: VV2_0836.
Isochorismate => Salicylate. Isochorismate <=> Salicylate + Pyruvate (R06602, EC 4.2.99.21). Catalysed by isochorismate pyruvate lyase: VV2_0839.

[Other genes on the map]
VV2_0844: Amide synthase component of siderophore synthetase Vulnibactin-specific [K04778]
VV2_0831: Non-ribosomal peptide synthetase module, siderophore biosynthesis vulnibactin-specific [K12237]
VV2_0830: Non-ribosomal peptide synthetase module, siderophore biosynthesis vulnibactin-specific [K12237]
VV2_0840: 2,3-dihydroxybenzoate-AMP ligase [K04787; EC 6.3.2.-]
